Thermincola_ferriacetica (FreilichLab/Supplementary_methanogenesis): Streptomycin biosynthesis
Organism: Thermincola carboxydiphila
4 reactions and 8 genes.
The model file names no subsystems; reactions are grouped by the subsystem or pathway that their identifiers have in BiGG, VMH, KEGG or MetaCyc, so a group may be only a fragment of its pathway.

reaction | equation | compartment | EC | gene rule | PMID
rxn02003_c0: dTDP-6-deoxy-L-mannose:NADP+ 4-oxidoreductase | dTDP-rhamnose + NADP ⇌ NADPH + dTDP-4-oxo-L-rhamnose + H+ | cytosol_0 | 1.1.1.133 | fig_6666666_907786_peg_1254 or fig_6666666_907786_peg_1248 | -
rxn02000_c0: dTDP-4-dehydro-6-deoxy-D-glucose 3,5-epimerase | dTDP-4-oxo-6-deoxy-D-glucose ⇌ dTDP-4-oxo-L-rhamnose | cytosol_0 | 5.1.3.13 | fig_6666666_907786_peg_1250 or fig_6666666_907786_peg_1256 | -
rxn01675_c0: dTTP:alpha-D-glucose-1-phosphate thymidylyltransferase | Glucose-1-phosphate + TTP ⇌ dTDPglucose + PPi | cytosol_0 | 2.7.7.24 | fig_6666666_907786_peg_2352 or fig_6666666_907786_peg_1255 or fig_6666666_907786_peg_1249 | -
rxn01997_c0: dTDPglucose 4,6-hydro-lyase | dTDPglucose → H2O + dTDP-4-oxo-6-deoxy-D-glucose | cytosol_0 | 4.2.1.46 | fig_6666666_907786_peg_1058 | -

Genes: fig_6666666_907786_peg_1058, fig_6666666_907786_peg_1250, fig_6666666_907786_peg_1256, fig_6666666_907786_peg_1254, fig_6666666_907786_peg_1248, fig_6666666_907786_peg_2352, fig_6666666_907786_peg_1255, fig_6666666_907786_peg_1249